# Pinene, camphor and geraniol degradation - Sphingopyxis sp. USTB-05
KEGG pathway spus00907
Organism: Sphingopyxis sp. USTB-05 (Prokaryotes > Bacteria > Alphaproteobacteria > Sphingopyxis)
Genes are placed on KEGG's reference pathway by orthology. The organism may not use every step.
Only part of this genome's gene assignments is listed here.
Class: Metabolism > Metabolism of terpenoids and polyketides

Reactions
- 7-Methyl-3-oxo-6-octenoyl-CoA => 5-Methylhex-4-enoyl-CoA. 7-Methyl-3-oxo-6-octenoyl-CoA + CoA <=> 5-Methylhex-4-enoyl-CoA + Acetyl-CoA (R08091, EC 2.3.1.16). Catalysed by acetyl-CoA acyltransferase: KEC45_00845, KEC45_01940, KEC45_16860.
- (2E)-5-Methylhexa-2,4-dienoyl-CoA => 3-Hydroxy-5-methylhex-4-enoyl-CoA. (2E)-5-Methylhexa-2,4-dienoyl-CoA + H2O <=> 3-Hydroxy-5-methylhex-4-enoyl-CoA (R08093, EC 4.2.1.17). Catalysed by enoyl-CoA hydratase: KEC45_19935.
- 5-Methyl-3-oxo-4-hexenoyl-CoA => 3-Methylcrotonyl-CoA. 5-Methyl-3-oxo-4-hexenoyl-CoA + CoA <=> 3-Methylcrotonyl-CoA + Acetyl-CoA (R08095, EC 2.3.1.16). Catalysed by acetyl-CoA acyltransferase: KEC45_00845, KEC45_01940, KEC45_16860.
- cis-2-Methyl-5-isopropylhexa-2,5-dienoyl-CoA => 3-Hydroxy-2,6-dimethyl-5-methylene-heptanoyl-CoA. cis-2-Methyl-5-isopropylhexa-2,5-dienoyl-CoA + H2O <=> 3-Hydroxy-2,6-dimethyl-5-methylene-heptanoyl-CoA (R06411, EC 4.2.1.17). Catalysed by enoyl-CoA hydratase: KEC45_19935.
- trans-2-Methyl-5-isopropylhexa-2,5-dienoyl-CoA => 3-Hydroxy-2,6-dimethyl-5-methylene-heptanoyl-CoA. trans-2-Methyl-5-isopropylhexa-2,5-dienoyl-CoA + H2O <=> 3-Hydroxy-2,6-dimethyl-5-methylene-heptanoyl-CoA (R06412, EC 4.2.1.17). Catalysed by enoyl-CoA hydratase: KEC45_19935.
